Transport, periplasmatic in Klebsiella pneumoniae UHKPC48 (part 1 of 3)
Subsystem of AGORA2 Klebsiella pneumoniae UHKPC48, a genome-scale metabolic model of Klebsiella pneumoniae UHKPC48, version 2.01. It holds 492 reactions.
Reactions are grouped by the subsystem they have in other AGORA2 strains.

reaction | equation | compartment | EC | gene rule | PMID
12PPD_Stex: (S)-propane-1,2-diol diffusion extracellular to periplasm | (S)-propane-1,2-diol [extracellular] ⇌ (S)-propane-1,2-diol [periplasm] | several | - | - | -
12PPDtpp: S-Propane-1,2-diol facilitated transport, periplasmatic | (S)-propane-1,2-diol [periplasm] ⇌ (S)-propane-1,2-diol [cytoplasm] | several | - | - | -
13PPDtex: Propane-1,3-diol diffusion extracellular to periplasm | Propane-1,3-diol [extracellular] ⇌ Propane-1,3-diol [periplasm] | several | - | - | -
13PPDtpp: 1,3-propanediol transporter via diffusion, periplasmatic | Propane-1,3-diol [periplasm] ⇌ Propane-1,3-diol [cytoplasm] | several | - | - | -
15DAPtex: 1,5-Diaminopentane diffusion extracellular to periplasm | 1,5-Diaminopentane [extracellular] ⇌ 1,5-Diaminopentane [periplasm] | several | - | - | -
CADVtpp: Lysine/Cadaverine antiporter, periplasmatic | 1,5-Diaminopentane [cytoplasm] + H+ [periplasm] + L-lysine [periplasm] ⇌ 1,5-Diaminopentane [periplasm] + H+ [cytoplasm] + L-lysine [cytoplasm] | several | - | - | -
LYSt2rpp: L-lysine reversible transport via proton symport, periplasmatic | H+ [periplasm] + L-lysine [periplasm] ⇌ H+ [cytoplasm] + L-lysine [cytoplasm] | several | - | - | -
LYSt3pp: L-lysine transport out via proton antiport (cytoplasm to extracellular), periplasmatic | H+ [periplasm] + L-lysine [cytoplasm] → H+ [cytoplasm] + L-lysine [periplasm] | several | - | - | -
LYS_Ltex: L-lysine diffusion extracellular to periplasm | L-lysine [extracellular] ⇌ L-lysine [periplasm] | several | - | - | -
15DAPtpp: 1,5-Diaminopentane (cadaverine) export, periplasmatic | 1,5-Diaminopentane [cytoplasm] → 1,5-Diaminopentane [periplasm] | several | - | - | -
2DMMQ8tex: 2-Demethylmenaquinone 8 diffusion extracellular to periplasm | 2-Demethylmenaquinone 8 [extracellular] ⇌ 2-Demethylmenaquinone 8 [periplasm] | several | - | - | -
2DMMQ8abcpp: 2-Demethylmenaquinone 8 uptake via ABC transporter, periplasmatic | 2-Demethylmenaquinone 8 [periplasm] + ATP [cytoplasm] + H2O [cytoplasm] → 2-Demethylmenaquinone 8 [cytoplasm] + ADP [cytoplasm] + H+ [cytoplasm] + phosphate [cytoplasm] | several | - | - | -
2HYOXPLACtex: 2-Hydroxyphenylacetate diffusion extracellular to periplasm | 2-Hydroxyphenylacetate [extracellular] ⇌ 2-Hydroxyphenylacetate [periplasm] | several | - | - | -
2HYOXPLACt2rpp: 2-Hydroxyphenylacetate transport in via proton symport reversible, periplasmatic | 2-Hydroxyphenylacetate [periplasm] + H+ [periplasm] ⇌ 2-Hydroxyphenylacetate [cytoplasm] + H+ [cytoplasm] | several | - | - | -
34DHPHAtex: (3,4-dihydroxyphenyl)acetate diffusion extracellular to periplasm | (3,4-dihydroxyphenyl)acetate [extracellular] ⇌ (3,4-dihydroxyphenyl)acetate [periplasm] | several | - | - | -
34DHPHAt2rpp: (3,4-dihydroxyphenyl)acetate transport in via proton symport reversible, periplasmatic | (3,4-dihydroxyphenyl)acetate [periplasm] + H+ [periplasm] ⇌ (3,4-dihydroxyphenyl)acetate [cytoplasm] + H+ [cytoplasm] | several | - | - | -
34DHPHEtex: L-dopa diffusion extracellular to periplasm | L-dopa [extracellular] ⇌ L-dopa [periplasm] | several | - | - | -
DOPA34DHPHEtpp: L-Dopa/Dopamine antiport, periplasmatic | L-dopa [periplasm] + Dopamine [cytoplasm] ⇌ L-dopa [cytoplasm] + Dopamine [periplasm] | several | - | - | -
DOPAtex: Dopamine diffusion extracellular to periplasm | Dopamine [extracellular] ⇌ Dopamine [periplasm] | several | - | - | -
3HPHACtex: 3-Hydroxyphenylacetate diffusion extracellular to periplasm | 3-Hydroxyphenylacetate [extracellular] ⇌ 3-Hydroxyphenylacetate [periplasm] | several | - | - | -
33HPHACt2rpp: 3-Hydroxyphenylacetate transport in via proton symport reversible, periplasmatic | 3-Hydroxyphenylacetate [periplasm] + H+ [periplasm] ⇌ 3-Hydroxyphenylacetate [cytoplasm] + H+ [cytoplasm] | several | - | - | -
4ABUTtex: 4-Aminobutanoate diffusion extracellular to periplasm | 4-Aminobutanoate [extracellular] ⇌ 4-Aminobutanoate [periplasm] | several | - | - | -
ABUTt2rpp: Transport of 4-Aminobutyrate  via Proton Symport, Reversible, periplasmatic | 4-Aminobutanoate [periplasm] + H+ [periplasm] ⇌ 4-Aminobutanoate [cytoplasm] + H+ [cytoplasm] | several | - | - | -
4HOXPACDtex: (4-hydroxyphenyl)acetaldehyde diffusion extracellular to periplasm | (4-hydroxyphenyl)acetaldehyde [extracellular] ⇌ (4-hydroxyphenyl)acetaldehyde [periplasm] | several | - | - | -
4HOXPACDt2rpp: (4-hydroxyphenyl)acetaldehyde transport in via proton symport reversible, periplasmatic | (4-hydroxyphenyl)acetaldehyde [periplasm] + H+ [periplasm] ⇌ (4-hydroxyphenyl)acetaldehyde [cytoplasm] + H+ [cytoplasm] | several | - | - | -
5ASAtex: 5-aminosalicylic acid (Mesalamine) diffusion extracellular to periplasm | 5-Aminosalicylic Acid (Mesalamine) [extracellular] ⇌ 5-Aminosalicylic Acid (Mesalamine) [periplasm] | several | - | - | -
5ASAppp: 5-aminosalicylic acid permease, periplasmatic | 5-Aminosalicylic Acid (Mesalamine) [periplasm] ⇌ 5-Aminosalicylic Acid (Mesalamine) [cytoplasm] | several | - | - | -
5FURAtex: 5-Fluorouracil diffusion extracellular to periplasm | 5-Fluorouracil [extracellular] ⇌ 5-Fluorouracil [periplasm] | several | - | - | -
5FURAtpp: 5-Fluorouracil transport via Faciliated Diffusion, periplasmatic | 5-Fluorouracil [periplasm] ⇌ 5-Fluorouracil [cytoplasm] | several | - | - | -
7A_CZPtex: 7-Aminoclonazepam diffusion extracellular to periplasm | 7-Aminoclonazepam [extracellular] ⇌ 7-Aminoclonazepam [periplasm] | several | - | - | -
ABTtex: L-arabinitol diffusion extracellular to periplasm | L-arabinitol [extracellular] ⇌ L-arabinitol [periplasm] | several | - | - | -
ABT_Lt2pp: L-Arabitol Transport in via Proton Symporter, periplasmatic | L-arabinitol [periplasm] + H+ [periplasm] ⇌ L-arabinitol [cytoplasm] + H+ [cytoplasm] | several | - | - | -
AC5ASAppp: N-Acetyl-5-Aminosalicylic Acid permease, periplasmatic | N-Acetyl-5-Aminosalicylic Acid [cytoplasm] ⇌ N-Acetyl-5-Aminosalicylic Acid [periplasm] | several | - | - | -
AC5ASAtex: N-Acetyl-5-Aminosalicylic Acid diffusion extracellular to periplasm | N-Acetyl-5-Aminosalicylic Acid [extracellular] ⇌ N-Acetyl-5-Aminosalicylic Acid [periplasm] | several | - | - | -
ACALDtex: acetaldehyde diffusion extracellular to periplasm | Acetaldehyde [extracellular] ⇌ Acetaldehyde [periplasm] | several | - | - | -
ACALDtpp: Acetaldehyde Reversible Transport, periplasmatic | Acetaldehyde [periplasm] ⇌ Acetaldehyde [cytoplasm] | several | - | - | -
ACGAMtex: N-acetyl-D-glucosamine diffusion extracellular to periplasm | N-acetyl-D-glucosamine [extracellular] ⇌ N-acetyl-D-glucosamine [periplasm] | several | - | - | -
ACGAptspp: N-Acetyl-D-glucosamine transport via PEP:Pyr PTS, periplasmatic | N-acetyl-D-glucosamine [periplasm] + Phosphoenolpyruvate [cytoplasm] → N-acetyl-D-glucosamine 6-phosphate(2-) [cytoplasm] + Pyruvate [cytoplasm] | several | - | - | -
ACISNZDppp: N-Acetylisoniazid permease, periplasmatic | N-Acetylisoniazid [cytoplasm] ⇌ N-Acetylisoniazid [periplasm] | several | - | - | -
ACISNZDtex: N-Acetylisoniazid diffusion extracellular to periplasm | N-Acetylisoniazid [extracellular] ⇌ N-Acetylisoniazid [periplasm] | several | - | - | -
ACTN_Rtex: (R)-Acetoin diffusion extracellular to periplasm | (R)-Acetoin [extracellular] ⇌ (R)-Acetoin [periplasm] | several | - | - | -
ACTNdiffpp: R acetoin diffusion, periplasmatic | (R)-Acetoin [periplasm] ⇌ (R)-Acetoin [cytoplasm] | several | - | - | -
ACtex: acetate diffusion extracellular to periplasm | Acetate [extracellular] ⇌ Acetate [periplasm] | several | - | - | -
ACtrpp: acetate transporter, periplasmatic | Acetate [periplasm] ⇌ Acetate [cytoplasm] | several | - | - | -
ADNtex: Adenosine diffusion extracellular to periplasm | Adenosine [extracellular] ⇌ Adenosine [periplasm] | several | - | - | -
ADNCNT3tcpp: Adenosine Transport Cnt3, periplasmatic | Adenosine [periplasm] + H+ [periplasm] ⇌ Adenosine [cytoplasm] + H+ [cytoplasm] | several | - | - | -
ADOCBLtex: Adenosylcobalamin diffusion extracellular to periplasm | Adenosylcobalamin [extracellular] ⇌ Adenosylcobalamin [periplasm] | several | - | - | -
ADOCBLabcpp: Adenosylcobalamin transport via ABC system, periplasmatic | Adenosylcobalamin [periplasm] + ATP [cytoplasm] + H2O [cytoplasm] → Adenosylcobalamin [cytoplasm] + ADP [cytoplasm] + H+ [cytoplasm] + phosphate [cytoplasm] | several | - | - | -
CBLTDepp: Release of B12 by SIMPle Diffusion, periplasmatic | Adenosylcobalamin [cytoplasm] → Adenosylcobalamin [periplasm] | several | - | - | -
AKGtex: 2-Oxoglutarate diffusion extracellular to periplasm | 2-Oxoglutarate [extracellular] ⇌ 2-Oxoglutarate [periplasm] | several | - | - | -
AKGt2rpp: 2-oxoglutarate reversible transport via symport, periplasmatic | 2-Oxoglutarate [periplasm] + H+ [periplasm] ⇌ 2-Oxoglutarate [cytoplasm] + H+ [cytoplasm] | several | - | - | -
ALAASPtex: L-alanyl-L-aspartate diffusion extracellular to periplasm | L-alanyl-L-aspartate [extracellular] ⇌ L-alanyl-L-aspartate [periplasm] | several | - | - | -
ALAASPabcpp: L-alanyl-L-aspartate transport via ABC system, periplasmatic | L-alanyl-L-aspartate [periplasm] + ATP [cytoplasm] + H2O [cytoplasm] → ADP [cytoplasm] + L-alanyl-L-aspartate [cytoplasm] + H+ [cytoplasm] + phosphate [cytoplasm] | several | - | - | -
ALAGLNtex: L-alanyl-L-glutamine diffusion extracellular to periplasm | L-alanyl-L-glutamine [extracellular] ⇌ L-alanyl-L-glutamine [periplasm] | several | - | - | -
ALAGLNabcpp: L-alanyl-L-glutamine transport via ABC system, periplasmatic | L-alanyl-L-glutamine [periplasm] + ATP [cytoplasm] + H2O [cytoplasm] → ADP [cytoplasm] + L-alanyl-L-glutamine [cytoplasm] + H+ [cytoplasm] + phosphate [cytoplasm] | several | - | - | -
ALAGLUtex: L-alanyl-L-glutamate diffusion extracellular to periplasm | L-alanyl-L-glutamate [extracellular] ⇌ L-alanyl-L-glutamate [periplasm] | several | - | - | -
ALAGLUabcpp: L-alanyl-L-glutamate transport via ABC system, periplasmatic | L-alanyl-L-glutamate [periplasm] + ATP [cytoplasm] + H2O [cytoplasm] → ADP [cytoplasm] + L-alanyl-L-glutamate [cytoplasm] + H+ [cytoplasm] + phosphate [cytoplasm] | several | - | - | -
ALAGLYtex: L-alanylglycine diffusion extracellular to periplasm | L-alanylglycine [extracellular] ⇌ L-alanylglycine [periplasm] | several | - | - | -
ALAGLYabcpp: L-alanylglycine transport via ABC system, periplasmatic | L-alanylglycine [periplasm] + ATP [cytoplasm] + H2O [cytoplasm] → ADP [cytoplasm] + L-alanylglycine [cytoplasm] + H+ [cytoplasm] + phosphate [cytoplasm] | several | - | - | -
ALAHIStex: L-alanyl-L-histidine diffusion extracellular to periplasm | L-alanyl-L-histidine [extracellular] ⇌ L-alanyl-L-histidine [periplasm] | several | - | - | -
ALAHISabcpp: L-alanyl-L-histidine transport via ABC system, periplasmatic | L-alanyl-L-histidine [periplasm] + ATP [cytoplasm] + H2O [cytoplasm] → ADP [cytoplasm] + L-alanyl-L-histidine [cytoplasm] + H+ [cytoplasm] + phosphate [cytoplasm] | several | - | - | -
ALALEUtex: L-alanyl-L-leucine diffusion extracellular to periplasm | L-alanyl-L-leucine [extracellular] ⇌ L-alanyl-L-leucine [periplasm] | several | - | - | -
ALALEUabcpp: L-alanyl-L-leucine transport via ABC system, periplasmatic | L-alanyl-L-leucine [periplasm] + ATP [cytoplasm] + H2O [cytoplasm] → ADP [cytoplasm] + L-alanyl-L-leucine [cytoplasm] + H+ [cytoplasm] + phosphate [cytoplasm] | several | - | - | -
ALATHRtex: L-alanyl-L-threonine diffusion extracellular to periplasm | L-alanyl-L-threonine [extracellular] ⇌ L-alanyl-L-threonine [periplasm] | several | - | - | -
ALATHRabcpp: L-alanyl-L-threonine transport via ABC system, periplasmatic | L-alanyl-L-threonine [periplasm] + ATP [cytoplasm] + H2O [cytoplasm] → ADP [cytoplasm] + L-alanyl-L-threonine [cytoplasm] + H+ [cytoplasm] + phosphate [cytoplasm] | several | - | - | -
ALA_Dtex: D-alanine diffusion extracellular to periplasm | D-alanine [extracellular] ⇌ D-alanine [periplasm] | several | - | - | -
DALAt2rpp: D-Alanine Transport via Proton Symport, periplasmatic | D-alanine [periplasm] + H+ [periplasm] ⇌ D-alanine [cytoplasm] + H+ [cytoplasm] | several | - | - | -
ALA_Ltex: L-alanine diffusion extracellular to periplasm | L-alanine [extracellular] ⇌ L-alanine [periplasm] | several | - | - | -
ALAPAT4tepp: Transport of Alanine via Pat4, periplasmatic | L-alanine [periplasm] ⇌ L-alanine [cytoplasm] | several | - | - | -
ALAt2pp: L-alanine transport in via proton symport, periplasmatic | L-alanine [periplasm] + H+ [periplasm] → L-alanine [cytoplasm] + H+ [cytoplasm] | several | - | - | -
ALLTNtex: Allantoin diffusion extracellular to periplasm | Allantoin [extracellular] ⇌ Allantoin [periplasm] | several | - | - | -
ALLTNt2rpp: Allatoin transport in via proton symport, periplasmatic | Allantoin [periplasm] + H+ [periplasm] ⇌ Allantoin [cytoplasm] + H+ [cytoplasm] | several | - | - | -
ANZPtex: 7-Amino Nitrozepam diffusion extracellular to periplasm | 7-Amino Nitrozepam [extracellular] ⇌ 7-Amino Nitrozepam [periplasm] | several | - | - | -
ARABTTRtex: Arabinotriose diffusion extracellular to periplasm | Arabinotriose [extracellular] ⇌ Arabinotriose [periplasm] | several | - | - | -
ARAB_Ltex: L-arabinose diffusion extracellular to periplasm | L-arabinose [extracellular] ⇌ L-arabinose [periplasm] | several | - | - | -
ARBabcpp: L-arabinose transport via ABC system, periplasmatic | L-arabinose [periplasm] + ATP [cytoplasm] + H2O [cytoplasm] → ADP [cytoplasm] + L-arabinose [cytoplasm] + H+ [cytoplasm] + phosphate [cytoplasm] | several | 3.6.3.17 | - | -
ARBTtex: Arbutin diffusion extracellular to periplasm | Arbutin [extracellular] ⇌ Arbutin [periplasm] | several | - | - | -
ARBTptspp: arbutin transport via PEP:Pyr PTS, periplasmatic | Arbutin [periplasm] + Phosphoenolpyruvate [cytoplasm] → Arbutin 6-phosphate [cytoplasm] + Pyruvate [cytoplasm] | several | - | - | -
ARG_Ltex: L-arginine diffusion extracellular to periplasm | L-arginine [extracellular] ⇌ L-arginine [periplasm] | several | - | - | -
r1667pp: Y+Lat2 Utilized Transport, periplasmatic | L-arginine [periplasm] + Ornithine [cytoplasm] ⇌ L-arginine [cytoplasm] + Ornithine [periplasm] | several | - | - | -
ORNabcpp: ornithine transport via ABC system, periplasmatic | ATP [cytoplasm] + H2O [cytoplasm] + Ornithine [periplasm] → ADP [cytoplasm] + H+ [cytoplasm] + Ornithine [cytoplasm] + phosphate [cytoplasm] | several | 3.6.3.21 | - | -
ORNtex: Ornithine diffusion extracellular to periplasm | Ornithine [extracellular] ⇌ Ornithine [periplasm] | several | - | - | -
ASO3tex: arsenite diffusion extracellular to periplasm | arsenite [extracellular] ⇌ arsenite [periplasm] | several | - | - | -
ASO3tpp: arsenite transport via diffusion, periplasmatic | arsenite [periplasm] ⇌ arsenite [cytoplasm] | several | - | - | -
ASO4tex: arsenate diffusion extracellular to periplasm | arsenate [extracellular] ⇌ arsenate [periplasm] | several | - | - | -
ASO4tpp: Arsenate transport via permease, periplasmatic | arsenate [periplasm] ⇌ arsenate [cytoplasm] | several | - | - | -
ASP_Ltex: L-aspartate diffusion extracellular to periplasm | L-aspartate [extracellular] ⇌ L-aspartate [periplasm] | several | - | - | -
ASPabcpp: L-aspartate transport via ABC system, periplasmatic | L-aspartate [periplasm] + ATP [cytoplasm] + H2O [cytoplasm] → ADP [cytoplasm] + L-aspartate [cytoplasm] + H+ [cytoplasm] + phosphate [cytoplasm] | several | 3.6.3.21 | - | -
ASPt2_2ipp: Aspartate transport via proton symport (2 H) irreversible, periplasmatic | L-aspartate [periplasm] + 2 H+ [periplasm] → L-aspartate [cytoplasm] + 2 H+ [cytoplasm] | several | - | - | -
ASPt2_3pp: L-asparate transport via proton symport (3 H), periplasmatic | L-aspartate [periplasm] + 3 H+ [periplasm] → L-aspartate [cytoplasm] + 3 H+ [cytoplasm] | several | - | - | -
BHBtex: (R)-3-hydroxybutyrate diffusion extracellular to periplasm | (R)-3-hydroxybutyrate [extracellular] ⇌ (R)-3-hydroxybutyrate [periplasm] | several | - | - | -
BHBtppp: Transport of (R)-3-hydroxybutanoate [extraorganism-cytosol](passive), periplasmatic | (R)-3-hydroxybutyrate [periplasm] ⇌ (R)-3-hydroxybutyrate [cytoplasm] | several | - | - | -
BTD_RRtex: R 2 3 Butanediol diffusion extracellular to periplasm | R R 2 3 Butanediol [extracellular] ⇌ R R 2 3 Butanediol [periplasm] | several | - | - | -
BTDt1_RRpp: R R butanediol transport inout via diffusion reversible, periplasmatic | R R 2 3 Butanediol [cytoplasm] ⇌ R R 2 3 Butanediol [periplasm] | several | - | - | -
BUTSO3tex: butanesulfonate diffusion extracellular to periplasm | butanesulfonate [extracellular] ⇌ butanesulfonate [periplasm] | several | - | - | -
BUTSO3abcpp: butanesulfonate transport via ABC system, periplasmatic | ATP [cytoplasm] + butanesulfonate [periplasm] + H2O [cytoplasm] → ADP [cytoplasm] + butanesulfonate [cytoplasm] + H+ [cytoplasm] + phosphate [cytoplasm] | several | - | - | -
BZAMt2rpp: Benzamide transport via proton symport, periplasm | Benzamide [periplasm] + H+ [periplasm] ⇌ Benzamide [cytoplasm] + H+ [cytoplasm] | several | - | - | -
BZtepp: beta-glucuronidase reaction product export Benzoate, periplasmatic | benzoate [cytoplasm] → benzoate [periplasm] | several | - | - | -
BZtex: benzoate diffusion extracellular to periplasm | benzoate [extracellular] ⇌ benzoate [periplasm] | several | - | - | -
C02528tex: chenodeoxycholate diffusion extracellular to periplasm | chenodeoxycholate [extracellular] ⇌ chenodeoxycholate [periplasm] | several | - | - | -
CA2tex: calcium(2+) diffusion extracellular to periplasm | calcium(2+) [extracellular] ⇌ calcium(2+) [periplasm] | several | 3.6.3.8 | - | -
CAt4ipp: Calcium transport via proton antiport, irreversible, periplasmatic | calcium(2+) [periplasm] + H+ [cytoplasm] → calcium(2+) [cytoplasm] + H+ [periplasm] | several | - | - | -
CBL1tex: Cob(I)alamin diffusion extracellular to periplasm | Cob(I)alamin [extracellular] ⇌ Cob(I)alamin [periplasm] | several | - | - | -
CBL1abcpp: Cob(1)alamin transport via ABC system, periplasmatic | ATP [cytoplasm] + Cob(I)alamin [periplasm] + H2O [cytoplasm] → ADP [cytoplasm] + Cob(I)alamin [cytoplasm] + H+ [cytoplasm] + phosphate [cytoplasm] | several | 3.6.3.33 | - | -
CBl1tepp: Cobalamin secretion, periplasmatic | Cob(I)alamin [cytoplasm] → Cob(I)alamin [periplasm] | several | - | - | -
CBL2tex: Cob(II)alamin diffusion extracellular to periplasm | Cob(II)alamin [extracellular] ⇌ Cob(II)alamin [periplasm] | several | - | - | -
CBL2abcpp: Cob(II)alamin transport via ABC system, periplasmatic | ATP [cytoplasm] + Cob(II)alamin [periplasm] + H2O [cytoplasm] → ADP [cytoplasm] + Cob(II)alamin [cytoplasm] + H+ [cytoplasm] + phosphate [cytoplasm] | several | - | - | -
CD2abc1pp: cadmium transport out via ABC system, periplasmatic | ATP [cytoplasm] + Cadmium [cytoplasm] + H2O [cytoplasm] → ADP [cytoplasm] + Cadmium [periplasm] + H+ [cytoplasm] + phosphate [cytoplasm] | several | - | - | -
CD2tex: Cadmium diffusion extracellular to periplasm | Cadmium [extracellular] ⇌ Cadmium [periplasm] | several | - | - | -
CELLBtex: cellobiose diffusion extracellular to periplasm | cellobiose [extracellular] ⇌ cellobiose [periplasm] | several | - | - | -
CELBptspp: cellobiose transport via PEPPyr PTS, periplasmatic | cellobiose [periplasm] + Phosphoenolpyruvate [cytoplasm] → 6-Phospho-beta-D-glucosyl-(1,4)-D-glucose [cytoplasm] + Pyruvate [cytoplasm] | several | - | - | -
CGLYtex: L-cysteinylglycine diffusion extracellular to periplasm | L-cysteinylglycine [extracellular] ⇌ L-cysteinylglycine [periplasm] | several | - | - | -
CGLYabcpp: L-cysteinylglycine transport via ABC system, periplasmatic | ATP [cytoplasm] + L-cysteinylglycine [periplasm] + H2O [cytoplasm] → ADP [cytoplasm] + L-cysteinylglycine [cytoplasm] + H+ [cytoplasm] + phosphate [cytoplasm] | several | - | - | -
CHLPHNCLtex: Chloramphenicol diffusion extracellular to periplasm | Chloramphenicol [extracellular] ⇌ Chloramphenicol [periplasm] | several | - | - | -
CHOLATEtex: Cholate diffusion extracellular to periplasm | Cholate [extracellular] ⇌ Cholate [periplasm] | several | - | - | -
CHOLtex: Choline diffusion extracellular to periplasm | Choline [extracellular] ⇌ Choline [periplasm] | several | - | - | -
CHLt2rpp: choline transport via proton symport, reversible, periplasmatic | Choline [periplasm] + H+ [periplasm] ⇌ Choline [cytoplasm] + H+ [cytoplasm] | several | - | - | -
CITtex: Citrate diffusion extracellular to periplasm | Citrate [extracellular] ⇌ Citrate [periplasm] | several | - | - | -
CITt2pp: citrate transport in via proton symport, periplasmatic | Citrate [periplasm] + H+ [periplasm] → Citrate [cytoplasm] + H+ [cytoplasm] | several | - | - | -
FEDCabcpp: iron (III) dicitrate transport via ABC system, periplasmatic | ATP [cytoplasm] + 2 Citrate [periplasm] + Fe3+ [periplasm] + H2O [cytoplasm] → ADP [cytoplasm] + 2 Citrate [cytoplasm] + Fe3+ [cytoplasm] + H+ [cytoplasm] + phosphate [cytoplasm] | several | - | - | -
CLtex: Chloride diffusion extracellular to periplasm | Chloride [extracellular] ⇌ Chloride [periplasm] | several | - | - | -
r2137pp: Major Facilitator(MFS) TCDB:2.A.1.14.6, periplasmatic | Chloride [periplasm] ⇌ Chloride [cytoplasm] | several | - | - | -
CO2tex: carbon dioxide diffusion extracellular to periplasm | CO2 [extracellular] ⇌ CO2 [periplasm] | several | - | - | -
CO2tpp: CO2 Transporter via Diffusion, periplasmatic | CO2 [periplasm] ⇌ CO2 [cytoplasm] | several | - | - | -
COBALT2tex: Co2+ diffusion extracellular to periplasm | Co2+ [extracellular] ⇌ Co2+ [periplasm] | several | - | - | -
COBALTt5pp: cobalt transport in/out via permease (no H+), periplasmatic | Co2+ [cytoplasm] ⇌ Co2+ [periplasm] | several | - | - | -
CSNtex: cytosine diffusion extracellular to periplasm | cytosine [extracellular] ⇌ cytosine [periplasm] | several | - | - | -
CSNt2pp: cytosine transport in via proton symport, periplasmatic | cytosine [periplasm] + H+ [periplasm] → cytosine [cytoplasm] + H+ [cytoplasm] | several | - | - | -
CU2tex: Cu2+ diffusion extracellular to periplasm | Cu2+ [extracellular] ⇌ Cu2+ [periplasm] | several | - | - | -
Cuabcpp: Copper transport via ABC system, periplasmatic | ATP [cytoplasm] + Cu2+ [periplasm] + H2O [cytoplasm] → ADP [cytoplasm] + Cu2+ [cytoplasm] + H+ [cytoplasm] + phosphate [cytoplasm] | several | - | - | -
Cut1pp: Copper export via ATPase, periplasmatic | ATP [cytoplasm] + Cu2+ [cytoplasm] + H2O [cytoplasm] → ADP [cytoplasm] + Cu2+ [periplasm] + H+ [cytoplasm] + phosphate [cytoplasm] | several | - | - | -
CYTDtex: Cytidine diffusion extracellular to periplasm | Cytidine [extracellular] ⇌ Cytidine [periplasm] | several | - | - | -
CYTDt2rpp: Cytidine Transport in via Proton Symport, Reversible, periplasmatic | Cytidine [periplasm] + H+ [periplasm] ⇌ Cytidine [cytoplasm] + H+ [cytoplasm] | several | - | - | -
CZPtex: Clonazepam diffusion extracellular to periplasm | Clonazepam [extracellular] ⇌ Clonazepam [periplasm] | several | - | - | -
DACTt3pp: diacetyl transport out via proton antiport, periplasmatic | Diacetyl [cytoplasm] + H+ [periplasm] → Diacetyl [periplasm] + H+ [cytoplasm] | several | - | - | -
DIACTtex: Diacetyl diffusion extracellular to periplasm | Diacetyl [extracellular] ⇌ Diacetyl [periplasm] | several | - | - | -
DAD_2tex: 2-deoxyadenosine diffusion extracellular to periplasm | 2-deoxyadenosine [extracellular] ⇌ 2-deoxyadenosine [periplasm] | several | - | - | -
DADNt2rpp: deoxyadenosine transport in via proton symport reversible, periplasmatic | 2-deoxyadenosine [periplasm] + H+ [periplasm] ⇌ 2-deoxyadenosine [cytoplasm] + H+ [cytoplasm] | several | - | - | -
DCHACtex: deoxycholic acid diffusion extracellular to periplasm | deoxycholic acid [extracellular] ⇌ deoxycholic acid [periplasm] | several | - | - | -
DCYTtex: Deoxycytidine diffusion extracellular to periplasm | Deoxycytidine [extracellular] ⇌ Deoxycytidine [periplasm] | several | - | - | -
DCYTt2rpp: deoxycytidine transport in via proton symport reversible, periplasmatic | Deoxycytidine [periplasm] + H+ [periplasm] ⇌ Deoxycytidine [cytoplasm] + H+ [cytoplasm] | several | - | - | -
DFDCYTDtex: Gemcitabine diffusion extracellular to periplasm | Gemcitabine [extracellular] ⇌ Gemcitabine [periplasm] | several | - | - | -
DFDCYTDDepp: Cytidine Deaminase (Gemcitabine), periplasmatic | Gemcitabine + H2O + H+ → 2,2-Difluorodeoxyuridine + Ammonium | periplasm | - | - | -
DFDURItex: 2,2-Difluorodeoxyuridine diffusion extracellular to periplasm | 2,2-Difluorodeoxyuridine [extracellular] ⇌ 2,2-Difluorodeoxyuridine [periplasm] | several | - | - | -
DGCHOLtex: glycochenodeoxycholate diffusion extracellular to periplasm | glycochenodeoxycholate [extracellular] ⇌ glycochenodeoxycholate [periplasm] | several | - | - | -
DGSNtex: Deoxyguanosine diffusion extracellular to periplasm | Deoxyguanosine [extracellular] ⇌ Deoxyguanosine [periplasm] | several | - | - | -
DGSNt2pp: deoxyguanosine transport in via proton symport, periplasmatic | Deoxyguanosine [periplasm] + H+ [periplasm] → Deoxyguanosine [cytoplasm] + H+ [cytoplasm] | several | - | - | -
DHCINNMtex: 2,3-dihydroxicinnamic acid diffusion extracellular to periplasm | 2,3-dihydroxicinnamic acid [extracellular] ⇌ 2,3-dihydroxicinnamic acid [periplasm] | several | - | - | -
DHCINNMt2rpp: 2,3-dihydroxicinnamic acid transport in via proton symport reversible, periplasmatic | 2,3-dihydroxicinnamic acid [periplasm] + H+ [periplasm] ⇌ 2,3-dihydroxicinnamic acid [cytoplasm] + H+ [cytoplasm] | several | - | - | -
DHPPPNtex: 3-(2,3-Dihydroxyphenyl)propanoate diffusion extracellular to periplasm | 3-(2,3-Dihydroxyphenyl)propanoate [extracellular] ⇌ 3-(2,3-Dihydroxyphenyl)propanoate [periplasm] | several | - | - | -
DHPPPNt2rpp: 3-(2,3-Dihydroxyphenyl)propanoate transport in via proton symport reversible, periplasmatic | 3-(2,3-Dihydroxyphenyl)propanoate [periplasm] + H+ [periplasm] ⇌ 3-(2,3-Dihydroxyphenyl)propanoate [cytoplasm] + H+ [cytoplasm] | several | - | - | -
DINtex: Deoxyinosine diffusion extracellular to periplasm | Deoxyinosine [extracellular] ⇌ Deoxyinosine [periplasm] | several | - | - | -
DINSt2pp: deoxyinosine transport in via proton symport, periplasmatic | Deoxyinosine [periplasm] + H+ [periplasm] → Deoxyinosine [cytoplasm] + H+ [cytoplasm] | several | - | - | -
DMSOtex: Dimethyl sulfoxide diffusion extracellular to periplasm | Dimethyl sulfoxide [extracellular] ⇌ Dimethyl sulfoxide [periplasm] | several | - | - | -
DMStex: Dimethyl sulfide diffusion extracellular to periplasm | Dimethyl sulfide [extracellular] ⇌ Dimethyl sulfide [periplasm] | several | - | - | -
DRIBtex: 2-deoxy-D-ribose diffusion extracellular to periplasm | 2-deoxy-D-ribose [extracellular] ⇌ 2-deoxy-D-ribose [periplasm] | several | - | - | -
DRIBabcpp: Deoxyribose transport via ABC system, periplasmatic | ATP [cytoplasm] + 2-deoxy-D-ribose [periplasm] + H2O [cytoplasm] → ADP [cytoplasm] + 2-deoxy-D-ribose [cytoplasm] + H+ [cytoplasm] + phosphate [cytoplasm] | several | - | - | -
DURItex: Deoxyuridine diffusion extracellular to periplasm | Deoxyuridine [extracellular] ⇌ Deoxyuridine [periplasm] | several | - | - | -
DURIt2pp: deoxyuridine transport in via proton symport, periplasmatic | Deoxyuridine [periplasm] + H+ [periplasm] → Deoxyuridine [cytoplasm] + H+ [cytoplasm] | several | - | - | -
ETHAtex: etha[c] diffusion extracellular to periplasm | Ethanolamine [extracellular] ⇌ Ethanolamine [periplasm] | several | - | - | -
ETHAt2pp: Ethanolamine transport in via proton symport, periplasmatic | Ethanolamine [periplasm] + H+ [periplasm] → Ethanolamine [cytoplasm] + H+ [cytoplasm] | several | - | - | -
ETHSO3tex: ethanesulfonate diffusion extracellular to periplasm | ethanesulfonate [extracellular] ⇌ ethanesulfonate [periplasm] | several | - | - | -
ETHSO3abcpp: ethanesulfonate transport via ABC system, periplasmatic | ATP [cytoplasm] + ethanesulfonate [periplasm] + H2O [cytoplasm] → ADP [cytoplasm] + ethanesulfonate [cytoplasm] + H+ [cytoplasm] + phosphate [cytoplasm] | several | - | - | -
ETOHtex: ethanol diffusion extracellular to periplasm | Ethanol [extracellular] ⇌ Ethanol [periplasm] | several | - | - | -
ETOHt2rpp: ethanol reversible transport via proton symport, periplasmatic | Ethanol [periplasm] + H+ [periplasm] ⇌ Ethanol [cytoplasm] + H+ [cytoplasm] | several | - | - | -